Fatty acid activation in an organism or community that the file does not name
Subsystem of SRR9274718.asm1 (Gibbons-Lab/2021_microbiome_course_data), a genome-scale metabolic model of an organism or community that the file does not name. It holds 7 reactions and 5 genes.
The model file names no subsystems; reactions are grouped by the subsystem or pathway that their identifiers have in BiGG, VMH, KEGG or MetaCyc, so a group may be only a fragment of its pathway.

reaction | equation | compartment | EC | gene rule | PMID
Fatty acid  CoA ligase  hexadecanoate | ATP + CoA + Hexadecanoate (n-C16:0) => AMP + Palmitoyl-CoA (n-C16:0CoA) + Diphosphate | cytosol | 6.2.1.3 | k141_41_89 or k141_44_33 or k141_44_38 or k141_44_90 | -
Fatty acid  CoA ligase  hexadecenoate | ATP + CoA + Hexadecenoate (n-C16:1) => AMP + Hexadecenoyl-CoA (n-C16:1CoA) + Diphosphate | cytosol | - | k141_41_89 or k141_44_33 or k141_44_38 or k141_44_90 | -
Fatty acid  CoA ligase  octadecanoate | ATP + CoA + Octadecanoate (n-C18:0) => AMP + Diphosphate + Stearoyl-CoA (n-C18:0CoA) | cytosol | 6.2.1.3 | k141_41_89 or k141_44_33 or k141_44_38 or k141_44_90 | -
Fatty acid  CoA ligase  octadecenoate | ATP + CoA + Octadecenoate (n-C18:1) => AMP + Octadecenoyl-CoA (n-C18:1CoA) + Diphosphate | cytosol | - | k141_41_89 or k141_44_33 or k141_44_38 or k141_44_90 or k141_6_126 | -
Fatty-acid--CoA ligase | ATP + CoA + Vaccenic acid => AMP + Diphosphate + Vaccenyl coenzyme A | cytosol | - | k141_41_89 or k141_44_38 or k141_44_90 | -
Linoleic acid:CoA ligase (AMP-forming) | ATP + CoA + Linoleic acid (all cis C18:2) n-6 => AMP + Linoleic coenzyme A + Diphosphate | cytosol | 6.2.1.3 | k141_41_89 or k141_44_33 or k141_44_38 or k141_44_90 | -
Fatty-acid--CoA ligase (octanoate) | ATP + CoA + Octanoate (n-C8:0) => AMP + Octanoyl-CoA (n-C8:0CoA) + Diphosphate | cytosol | 6.2.1.3 | k141_41_89 or k141_44_33 or k141_44_38 or k141_44_90 | -

Genes: k141_41_89, k141_44_33, k141_44_38, k141_44_90, k141_6_126